Lactobacillus gallinarum strain HFD4 (Tjmoutinho/Lactobacillus): Pantothenate and CoA biosynthesis
Organism: Lactobacillus gallinarum
10 reactions and 5 genes.
The model file names no subsystems; reactions are grouped by the subsystem or pathway that their identifiers have in BiGG, VMH, KEGG or MetaCyc, so a group may be only a fragment of its pathway.

reaction | equation | compartment | EC | gene rule | PMID
rxn12510_c: ATP:pantothenate 4'-phosphotransferase | ATP + PAN <-> ADP + H+ + 4-phosphopantothenate | cytosol | 2.7.1.33 | 52242_._4_._peg_._985 or 52242_._4_._peg_._985 | -
rxn09177_c: (R)-4'-Phosphopantothenate:L-cysteine ligase | CTP + L-Cysteine + 4-phosphopantothenate -> PPi + CMP + 2 H+ + (R)-4'-Phosphopantothenoyl-L-cysteine | cytosol | 6.3.2.5 | 52242_._4_._peg_._1703 | -
rxn03047_c: ATP:pantothenate 4'-phosphotransferase | ATP + N-Pantothenoylcysteine <-> ADP + H+ + (R)-4'-Phosphopantothenoyl-L-cysteine | cytosol | 2.7.1.33 | 52242_._4_._peg_._985 | -
rxn02341_c: N-[(R)-4'-Phosphopantothenoyl]-L-cysteine carboxy-lyase | H+ + (R)-4'-Phosphopantothenoyl-L-cysteine -> CO2 + Phosphopantetheine | cytosol | 4.1.1.36 | 52242_._4_._peg_._1703 and 52242_._4_._peg_._1703 | -
rxn02175_c: ATP:pantetheine-4'-phosphate adenylyltransferase | ATP + Phosphopantetheine <-> PPi + Dephospho-CoA | cytosol | 2.7.7.3 | 52242_._4_._peg_._1592 | -
rxn00100_c: ATP:dephospho-CoA 3'-phosphotransferase | ATP + Dephospho-CoA -> ADP + CoA + H+ | cytosol | 2.7.1.24 | 52242_._4_._peg_._2583 | -
rxn02128_c: ATP:pantothenate 4'-phosphotransferase | ATP + Pantetheine <-> ADP + H+ + Phosphopantetheine | cytosol | 2.7.1.33, 2.7.1.34 | 52242_._4_._peg_._985 | -
rxn12512_c: (R)-4'-Phosphopantothenate:L-cysteine ligase | ATP + L-Cysteine + 4-phosphopantothenate -> PPi + AMP + 2 H+ + (R)-4'-Phosphopantothenoyl-L-cysteine | cytosol | 6.3.2.5, 6.3.2.51 | 52242_._4_._peg_._1703 | -
rxn00912_c: 5,10-Methylenetetrahydrofolate:3-methyl-2-oxobutanoate hydroxymethyltransferase | H2O + 3-Methyl-2-oxobutanoate + 5-10-Methylenetetrahydrofolate <-> Tetrahydrofolate + 2-Dehydropantoate | cytosol | 2.1.2.11 | 52242_._4_._peg_._2592 | -
rxn06023_c: CoA:apo-[acyl-carrier-protein] pantetheinephosphotransferase | CoA + apo-ACP -> Adenosine 3-5-bisphosphate + ACP | cytosol | 2.7.8.-, 2.7.8.7 | - | -